One subsystem of 725.21 (emmamglass/Bacterial_Pathogens_GENRE_Database), a genome-scale metabolic model of Haemophilus influenzae biotype aegyptius: 5 reactions and 8 genes.
The model file names no subsystems; reactions are grouped by the subsystem or pathway that their identifiers have in BiGG, VMH, KEGG or MetaCyc, so a group may be only a fragment of its pathway.
Gene identifiers with a prefix, such as hif:HIBPF_12180, appear to be sequence matches in KEGG and can belong to other species.

- Methyl sulfide + mql7 + H2O <=> DMSO + Menaquinol in the cytosol. dimethyl sulfide:menaquinone oxidoreductase (EC 1.8.5.3), encoded by hif:HIBPF_12180 or hif:HIBPF_12170 or hif:HIBPF_12160.
- Alkanesulfonate + FMNH2 + O2 <=> FMN + RCHO + H2O + Sulfite in the cytosol. alkanesulfonate, reduced-FMN:oxygen oxidoreductase (EC 1.14.14.5), encoded by pam:PANA_1376.
- HCN + H2S2O3 <=> Thiocyanate + H+ + Sulfite in the cytosol. thiosulfate:cyanide sulfurtranserase (EC 2.8.1.1), encoded by hif:HIBPF_17050 or frf:LO80_06760.
- Decylubiquinone + 2 H2S2O3 <=> Decylubiquinol + Tetrathionate in the cytosol. thiosulfate:6-decylubiquinone oxidoreductase (EC 1.8.5.2), encoded by nag:AArcMg_3529.
- H2O + 3-phosphoadenylylsulfate => Phosphate + APS in the cytosol. 3'-Phospho-5'-Adenylyl Sulfate 3'-Phosphohydrolase (EC 3.1.3.7), encoded by hif:HIBPF_17690.

Genes: hif:HIBPF_12180, hif:HIBPF_12170, hif:HIBPF_12160, pam:PANA_1376, nag:AArcMg_3529, hif:HIBPF_17050, frf:LO80_06760, hif:HIBPF_17690

Subsystem: Sulfur metabolism